One subsystem of KBase model GCF_000754275.1, a genome-scale metabolic model of Pasteurella multocida: 7 reactions and 3 genes.
The model file names no subsystems; reactions are grouped by the subsystem or pathway that their identifiers have in BiGG, VMH, KEGG or MetaCyc, so a group may be only a fragment of its pathway.

1. Undecaprenyl-diphosphate phosphohydrolase, EC 3.6.1.27
   H2O + Bactoprenyl diphosphate => Phosphate + 2 H+ + Undecaprenylphosphate  (cytosol)

2. UDPMurAc(oyl-L-Ala-D-gamma-Glu-L-Lys-D-Ala-D-Ala):undecaprenyl-phosphate phospho-N-acetylmuramoyl-pentapeptide-transferase, EC 2.7.8.13
   Undecaprenylphosphate + UDPMurAc(oyl-L-Ala-D-gamma-Glu-L-Lys-D-Ala-D-Ala) <=> UMP + MurAc(oyl-L-Ala-D-gamma-Glu-L-Lys-D-Ala-D-Ala)-diphospho- undecaprenol  (cytosol)
   Genes: DR93_RS09475

3. UDP-N-acetylmuramoyl-L-alanyl-gamma-D-glutamyl-meso-2,6-diaminopimeloyl-D-alanyl-D-alanine:undecaprenyl-phosphate phospho-N-acetylmuramoyl-pentapeptide-transferase, EC 2.7.8.13
   Undecaprenylphosphate + UDP-N-acetylmuramoyl-L-alanyl-D-glutamyl-6-carboxy-L-lysyl-D-alanyl- D-alanine <=> UMP + Undecaprenyl-diphospho-N-acetylmuramoyl-L-alanyl-D-glutamyl-meso-2-6-diaminopimeloyl-D-alanyl-D-alanine  (cytosol)
   Genes: DR93_RS09475

4. UDP-N-acetyl-D-glucosamine:undecaprenyl-diphospho-N-acetylmuramoyl-L-alanyl-gamma-D-glutamyl-meso-2,6-diaminopimeloyl-D-alanyl-D-alanine 4-beta-N-acetylglucosaminlytransferase, EC 2.4.1.227
   UDP-N-acetylglucosamine + Undecaprenyl-diphospho-N-acetylmuramoyl-L-alanyl-D-glutamyl-meso-2-6-diaminopimeloyl-D-alanyl-D-alanine <=> UDP + Undecaprenyl-diphospho-N-acetylmuramoyl--N-acetylglucosamine-L-ala-D-glu-meso-2-6-diaminopimeloyl-D-ala-D-ala  (cytosol)
   Genes: DR93_RS09460

5. Undecaprenyl-diphospho-N-acetylmuramoyl-(N-acetylglucosamine)-, EC 6.3.1.2
   ATP + NH3 + Undecaprenyl-diphospho-N-acetylmuramoyl--N-acetylglucosamine-L-ala-D-glu-meso-2-6-diaminopimeloyl-D-ala-D-ala => ADP + Phosphate + H+ + Undecaprenyl-diphospho-N-acetylmuramoyl-(N-acetylglucosamine)-L-alanyl-D-glutaminyl-meso-2,6-diaminopimeloyl-D-alanyl-D-alanine  (cytosol)
   Genes: DR93_RS03890

6. UDP-N-acetyl-D-glucosamine:N-acetyl-alpha-D-muramyl(oyl-L-Ala-gamma-D-Glu-L-Lys-D-Ala-D-Ala)-diphosphoundecaprenol 4-beta-N-acetylglucosaminlytransferase, EC 2.4.1.227
   UDP-N-acetylglucosamine + MurAc(oyl-L-Ala-D-gamma-Glu-L-Lys-D-Ala-D-Ala)-diphospho- undecaprenol <=> UDP + Undecaprenyl-diphospho-N-acetylmuramoyl-(N-acetylglucosamine)-L-alanyl-gamma-D-glutamyl-L-lysyl-D-alanyl-D-alanine  (cytosol)
   Genes: DR93_RS09460

7. Undecaprenyl-diphospho-N-acetylmuramoyl-(N-acetylglucosamine)-L-alanyl-gamma-D-glutamyl-L-lysyl-D-alanyl-D-alanine:ammonia ligase (ADP-forming), EC 6.3.5.-
   ATP + NH3 + Undecaprenyl-diphospho-N-acetylmuramoyl-(N-acetylglucosamine)-L-alanyl-gamma-D-glutamyl-L-lysyl-D-alanyl-D-alanine => ADP + Phosphate + H+ + Undecaprenyl-diphospho-N-acetylmuramoyl-(N-acetylglucosamine)-L-alanyl-D-isoglutaminyl-L-lysyl-D-alanyl-D-alanine  (cytosol)
   Genes: DR93_RS03890

Genes: DR93_RS09460, DR93_RS09475, DR93_RS03890

Subsystem: Peptidoglycan biosynthesis